Cardiolipin Biosynthesis CL(i-12:0/a-13:0/i-22:0/a-13:0)[rac] (SMP0408505)

Organism: Mus musculus
Category: Metabolite Pathway / Metabolic

Description:
Cardiolipin (CL) is an important component of the inner mitochondrial membrane where it constitutes about 20% of the total lipid composition. It is essential for the optimal function of numerous enzymes that are involved in mitochondrial energy metabolism (Wikipedia). Cardiolipin biosynthesis occurs mainly in the mitochondria, but there also exists an alternative synthesis route for CDP-diacylglycerol that takes place in the endoplasmic reticulum. This second route may supplement this pathway. All membrane-localized enzymes are coloured dark green in the image. First, dihydroxyacetone phosphate (or glycerone phosphate) from glycolysis is used by the cytosolic enzyme glycerol-3-phosphate dehydrogenase [NAD(+)] to synthesize sn-glycerol 3-phosphate. Second, the mitochondrial outer membrane enzyme glycerol-3-phosphate acyltransferase esterifies an acyl-group to the sn-1 position of sn-glycerol 3-phosphate to form 1-acyl-sn-glycerol 3-phosphate (lysophosphatidic acid or LPA). Third, the enzyme 1-acyl-sn-glycerol-3-phosphate acyltransferase converts LPA into phosphatidic acid (PA or 1,2-diacyl-sn-glycerol 3-phosphate) by esterifying an acyl-group to the sn-2 position of the glycerol backbone. PA is then transferred to the inner mitochondrial membrane to continue cardiolipin synthesis. Fourth, magnesium-dependent phosphatidate cytidylyltransferase catalyzes the conversion of PA into CDP-diacylglycerol. Fifth, CDP-diacylglycerol--glycerol-3-phosphate 3-phosphatidyltransferase synthesizes phosphatidylglycerophosphate (PGP). Sixth, phosphatidylglycerophosphatase and protein-tyrosine phosphatase dephosphorylates PGP to form phosphatidylglycerol (PG). Last, cardiolipin synthase catalyzes the synthesis of cardiolipin by transferring a phosphatidyl group from a second CDP-diacylglycerol to PG. It requires a divalent metal cation cofactor.

Reactions among these elements:
1. Dihydroxyacetone phosphate + NADH => Glycerol 3-phosphate + NAD; enzyme: Glycerol-3-phosphate dehydrogenase [NAD(+)], cytoplasmic (Gpd1)
2. Isododecanoyl-CoA + Glycerol 3-phosphate => Coenzyme A + LysoPA(i-12:0/0:0); enzyme: Glycerol-3-phosphate acyltransferase
3. LysoPA(i-12:0/0:0) + Anteisotridecanoyl-CoA => PA(i-12:0/a-13:0) + Coenzyme A; enzyme: 1-Acyl-sn-glycerol-3-phosphate acyltransferase epsilon
4. Cytidine triphosphate + PA(i-12:0/a-13:0) => Pyrophosphate + CDP-DG(i-12:0/a-13:0); enzyme: Phosphatidate cytidylyltransferase 2
5. CDP-DG(i-12:0/a-13:0) + Glycerol 3-phosphate => PGP(i-12:0/a-13:0) + Cytidine monophosphate; enzyme: CDP-diacylglycerol--glycerol-3-phosphate 3-phosphatidyltransferase, mitochondrial

Proteins:
Glycerol-3-phosphate dehydrogenase [NAD(+)], cytoplasmic (Gpd1, P13707); Glycerol-3-phosphate dehydrogenase [NAD(+)], cytoplasmic (Gpd1, Q5DTS5); 1-Acyl-sn-glycerol-3-phosphate acyltransferase epsilon (Agpat5, Q9D1E8); 1-acyl-sn-glycerol-3-phosphate acyltransferase epsilon (Agpat5, Q8CGN6); Phosphatidate cytidylyltransferase 2 (Cds2, Q99L43); Phosphatidate cytidylyltransferase 2 (Cds2, Q6NSU1); CDP-diacylglycerol--glycerol-3-phosphate 3-phosphatidyltransferase, mitochondrial (Pgs1, Q8BHF7); CDP-diacylglycerol--glycerol-3-phosphate 3-phosphatidyltransferase, mitochondrial (Pgs1, Q8R4R7); Phosphatidylglycerophosphatase and protein-tyrosine phosphatase 1 (Ptpmt1, Q66GT5); Phosphatidylglycerophosphatase and protein-tyrosine phosphatase 1 (Ptpmt1, Q9D622); Glycerol-3-phosphate acyltransferase; Cardiolipin synthase

Genes in the diagram:
Gpam, Crls1

Metabolites:
Anteisotridecanoyl-CoA; CDP-DG(i-12:0/a-13:0); CDP-DG(i-22:0/a-13:0); Coenzyme A; Cytidine monophosphate; Cytidine triphosphate; Dihydroxyacetone phosphate; Glycerol 3-phosphate; Hydrogen Ion; Isododecanoyl-CoA; LysoPA(i-12:0/0:0); NAD; NADH; PA(i-12:0/a-13:0); PG(16:0/16:0); PGP(i-12:0/a-13:0); Phosphate; Pyrophosphate; Water

References:
PMID 3027100, PMID 3755721, PMID 3015943, PMID 1721057, PMID 16682971, PMID 16141072